One subsystem of SRR9220802.asm1 (Gibbons-Lab/2021_microbiome_course_data), a genome-scale metabolic model of an organism or community that the file does not name: 5 reactions.
The model file names no subsystems; reactions are grouped by the subsystem or pathway that their identifiers have in BiGG, VMH, KEGG or MetaCyc, so a group may be only a fragment of its pathway.

reaction | equation | compartment | EC | gene rule | PMID
Acetamide transport, extracellular | Acetamide [extracellular space] -> Acetamide [cytosol] | several | - | - | -
Release of biotin across the basolatral membrane | Biotin [cytosol] <-> Biotin [extracellular space] | several | - | - | -
IBTOLt | Isobutanol [cytosol] -> Isobutanol [extracellular space] | several | - | - | -
Transport of (R)-Pantothenate | (R)-Pantothenate [extracellular space] <-> (R)-Pantothenate [cytosol] | several | - | - | -
Thiamine transprot (passive - red blood cell) | Thiamin [extracellular space] <-> Thiamin [cytosol] | several | - | - | -

Subsystem: Transport of unknown mechanism